AGORA2 Enterococcus faecalis SF370: Transport, extracellular (part 2 of 2)
Organism: Enterococcus faecalis SF370
174 reactions and 181 genes.

reaction | equation | compartment | EC | gene rule | PMID
Glycyl-L-phenylalanine transport via ABC system | ATP [cytosol] + Glycylphenylalanine [extracellular space] + H2O [cytosol] => ADP [cytosol] + Glycylphenylalanine [cytosol] + H+ [cytosol] + phosphate [cytosol] | several | - | (UM3_RS18760 or UM3_RS08750) or (UM3_RS18750 or UM3_RS08740) or (UM3_RS18765 or UM3_RS08745) or (UM3_RS05345 or UM3_RS17305 or UM3_RS18745 or UM3_RS18440 or UM3_RS08275 or UM3_RS19655 or UM3_RS04320 or UM3_RS11790 or UM3_RS08725 or UM3_RS09575 or UM3_RS18630 or UM3_RS13100) | -
Glycyl-L-proline transport via ABC system | ATP [cytosol] + Glycylproline [extracellular space] + H2O [cytosol] => ADP [cytosol] + Glycylproline [cytosol] + H+ [cytosol] + phosphate [cytosol] | several | - | (UM3_RS08750 or UM3_RS18760) or (UM3_RS18750 or UM3_RS08740) or (UM3_RS08745 or UM3_RS18765) or (UM3_RS18745 or UM3_RS18440 or UM3_RS08275 or UM3_RS17305 or UM3_RS05345 or UM3_RS11790 or UM3_RS04320 or UM3_RS19655 or UM3_RS08725 or UM3_RS13100 or UM3_RS09575 or UM3_RS18630) | -
Glycyl-L-tyrosine transport via ABC system | ATP [cytosol] + Glycyl-L-tyrosine [extracellular space] + H2O [cytosol] => ADP [cytosol] + Glycyl-L-tyrosine [cytosol] + H+ [cytosol] + phosphate [cytosol] | several | - | (UM3_RS08750 or UM3_RS18760) or (UM3_RS08740 or UM3_RS18750) or (UM3_RS08745 or UM3_RS18765) or (UM3_RS11790 or UM3_RS19655 or UM3_RS04320 or UM3_RS18745 or UM3_RS18440 or UM3_RS08275 or UM3_RS17305 or UM3_RS05345 or UM3_RS13100 or UM3_RS09575 or UM3_RS18630 or UM3_RS08725) | -
Glycine Reversible Transport via Proton Symport | Glycine [extracellular space] + H+ [extracellular space] <=> Glycine [cytosol] + H+ [cytosol] | several | - | 1158655.3.1098_7.peg | -
guanine transport in via proton symport | Guanine [extracellular space] + H+ [extracellular space] => Guanine [cytosol] + H+ [cytosol] | several | - | - | -
H2O Transport via Diffusion | H2O [extracellular space] <=> H2O [cytosol] | several | - | - | -
Heme transport via ABC system | ATP [cytosol] + H2O [cytosol] + Protoheme [extracellular space] => ADP [cytosol] + H+ [cytosol] + Protoheme [cytosol] + phosphate [cytosol] | several | 3.6.3.41 | - | -
Mercury (Hg+2) ABC transporter | ATP [cytosol] + H2O [cytosol] + Hg2+ [cytosol] => ADP [cytosol] + H+ [cytosol] + Hg2+ [extracellular space] + phosphate [cytosol] | several | - | UM3_RS08570 or UM3_RS11220 or UM3_RS16845 or UM3_RS08050 | -
L-histidine reversible transport via proton symport | H+ [extracellular space] + L-histidine [extracellular space] <=> H+ [cytosol] + L-histidine [cytosol] | several | - | - | -
Hydroxymethylpyrimidine transport via ABC | 4-Amino-5-hydroxymethyl-2-methylpyrimidine [extracellular space] + ATP [cytosol] + H2O [cytosol] => 4-Amino-5-hydroxymethyl-2-methylpyrimidine [cytosol] + ADP [cytosol] + H+ [cytosol] + phosphate [cytosol] | several | - | 1158655.3.1924.peg | -
Hypoxanthine Transport | Hypoxanthine [extracellular space] <=> Hypoxanthine [cytosol] | several | - | UM3_RS09385 or UM3_RS18030 | -
L-isoleucine reversible transport via proton symport | H+ [extracellular space] + L-isoleucine [extracellular space] <=> H+ [cytosol] + L-isoleucine [cytosol] | several | - | UM3_RS05145 | -
Lactulose transport via proton symport | H+ [extracellular space] + Lactulose [extracellular space] <=> H+ [cytosol] + Lactulose [cytosol] | several | - | - | -
lactose transport via ABC system (import) | ATP [cytosol] + H2O [cytosol] + Lactose [extracellular space] => ADP [cytosol] + H+ [cytosol] + Lactose [cytosol] + phosphate [cytosol] | several | - | - | -
L-leucine reversible transport via proton symport | H+ [extracellular space] + L-leucine [extracellular space] <=> H+ [cytosol] + L-leucine [cytosol] | several | - | UM3_RS05145 | -
L-lysine reversible transport via proton symport | H+ [extracellular space] + L-lysine [extracellular space] <=> H+ [cytosol] + L-lysine [cytosol] | several | - | 1158655.3.272_25.peg | -
L-Lactate Reversible Transport via Proton Symport | H+ [extracellular space] + L-lactate [extracellular space] <=> H+ [cytosol] + L-lactate [cytosol] | several | - | - | -
maltohexaose transport via ABC system | ATP [cytosol] + H2O [cytosol] + Maltohexaose [extracellular space] => ADP [cytosol] + H+ [cytosol] + Maltohexaose [cytosol] + phosphate [cytosol] | several | - | UM3_RS10950 or UM3_RS10945 or UM3_RS10955 | -
Maltotriose transport via ABC system | ATP [cytosol] + H2O [cytosol] + maltotriose [extracellular space] => ADP [cytosol] + H+ [cytosol] + maltotriose [cytosol] + phosphate [cytosol] | several | 3.6.3 | UM3_RS10955 and unknown gene and UM3_RS10950 and UM3_RS10945 | -
maltose transport via ABC system | ATP [cytosol] + H2O [cytosol] + Maltose [extracellular space] => ADP [cytosol] + H+ [cytosol] + Maltose [cytosol] + phosphate [cytosol] | several | 3.6.3.19 | (UM3_RS15180 and UM3_RS15175 and UM3_RS15170) or UM3_RS08880 or (UM3_RS10950 and UM3_RS10945 and UM3_RS10955) | -
maltose transport via PEP:Pyr PTS | Maltose [extracellular space] + Phosphoenolpyruvate [cytosol] => Maltose 6-phosphate [cytosol] + Pyruvate [cytosol] | several | - | (UM3_RS04155 or UM3_RS08975) and unknown gene and UM3_RS07825 and (UM3_RS04155 or UM3_RS08975) | -
L-malate reversible transport via proton symport | H+ [extracellular space] + L-malate [extracellular space] <=> H+ [cytosol] + L-malate [cytosol] | several | - | - | -
mannose transport via ABC transporter | ATP [cytosol] + H2O [cytosol] + D-Mannose [extracellular space] => ADP [cytosol] + H+ [cytosol] + D-Mannose [cytosol] + phosphate [cytosol] | several | - | - | -
D-mannose transport via PEP:Pyr PTS | D-Mannose [extracellular space] + Phosphoenolpyruvate [cytosol] => D-Mannose 6-phosphate [cytosol] + Pyruvate [cytosol] | several | - | (UM3_RS04130 or UM3_RS18385 or UM3_RS13845 or UM3_RS19235) or ((UM3_RS18405 or UM3_RS13860 or UM3_RS04120) and unknown gene and UM3_RS07825 and (UM3_RS13855 or UM3_RS18395 or UM3_RS06530 or UM3_RS04120 or UM3_RS19945 or UM3_RS04115) and (UM3_RS04125 or UM3_RS19230 or UM3_RS18390 or UM3_RS13850)) | -
L-methionyl-L-alanine transport via ABC system | ATP [cytosol] + H2O [cytosol] + L-methionyl-L-alanine [extracellular space] => ADP [cytosol] + H+ [cytosol] + L-methionyl-L-alanine [cytosol] + phosphate [cytosol] | several | - | (UM3_RS08750 or UM3_RS18760) or (UM3_RS08740 or UM3_RS18750) or (UM3_RS18765 or UM3_RS08745) or (UM3_RS08725 or UM3_RS18630 or UM3_RS09575 or UM3_RS13100 or UM3_RS17305 or UM3_RS05345 or UM3_RS18745 or UM3_RS08275 or UM3_RS18440 or UM3_RS04320 or UM3_RS19655 or UM3_RS11790) | -
D-methionine transport via ABC system | ATP [cytosol] + H2O [cytosol] + D-Methionine [extracellular space] => ADP [cytosol] + H+ [cytosol] + D-Methionine [cytosol] + phosphate [cytosol] | several | - | (UM3_RS14470 or UM3_RS16235) and (UM3_RS14465 or UM3_RS19160 or UM3_RS16230) and unknown gene | -
L-methionine S-oxide transport via ABC system | ATP [cytosol] + H2O [cytosol] + L-Methionine Sulfoxide [extracellular space] => ADP [cytosol] + H+ [cytosol] + L-Methionine Sulfoxide [cytosol] + phosphate [cytosol] | several | - | (UM3_RS14465 or UM3_RS16230 or UM3_RS19160) and (UM3_RS16235 or UM3_RS14470) and unknown gene | -
L-methionine R-oxide transport via ABC system | ATP [cytosol] + H2O [cytosol] + L-methionine-R-sulfoxide [extracellular space] => ADP [cytosol] + H+ [cytosol] + L-methionine-R-sulfoxide [cytosol] + phosphate [cytosol] | several | - | unknown gene and (UM3_RS16235 or UM3_RS14470) and (UM3_RS14465 or UM3_RS16230 or UM3_RS19160) | -
L-methionine transport via ABC system | ATP [cytosol] + H2O [cytosol] + L-methionine [extracellular space] => ADP [cytosol] + H+ [cytosol] + L-methionine [cytosol] + phosphate [cytosol] | several | - | 1158655.3.2099_28.peg or 1158655.3.2101_26.peg or 1158655.3.2951_23.peg | -
Menaquinone Secretion/ Uptake (Menaquinone 8) | Menaquinone 8 [cytosol] <=> Menaquinone 8 [extracellular space] | several | - | - | -
mannitol transport via PEP:Pyr PTS | D-Mannitol [extracellular space] + Phosphoenolpyruvate [cytosol] => D-Mannitol 1-phosphate [cytosol] + Pyruvate [cytosol] | several | - | unknown gene and UM3_RS07825 and (UM3_RS06310 or UM3_RS06295) and (UM3_RS06305 or UM3_RS06285) and (UM3_RS06285 or UM3_RS06305) | -
manganese transport via ABC system | ATP [cytosol] + H2O [cytosol] + Mn2+ [extracellular space] => ADP [cytosol] + H+ [cytosol] + Mn2+ [cytosol] + phosphate [cytosol] | several | 3.6.3.35 | unknown gene and (UM3_RS14435 or UM3_RS07155) and (UM3_RS14440 or UM3_RS07160) and (UM3_RS07165 or UM3_RS14445) | -
manganese transport in via proton symport | H+ [extracellular space] + Mn2+ [extracellular space] => H+ [cytosol] + Mn2+ [cytosol] | several | - | UM3_RS09560 or UM3_RS13610 | -
Menaquinone 7 secretion | Menaquinone 7 [cytosol] => Menaquinone 7 [extracellular space] | several | - | - | -
Transport of Thf, Extracellular | 5-Methyltetrahydrofolate [cytosol] => 5-Methyltetrahydrofolate [extracellular space] | several | - | - | -
Nicotinic acid transport in via ABC transporter | ATP [cytosol] + H2O [cytosol] + Nicotinate [extracellular space] => ADP [cytosol] + H+ [cytosol] + Nicotinate [cytosol] + phosphate [cytosol] | several | - | 1158655.3.939.peg | -
Sodium Proton Antiporter (H:Na Is 1:1) | H+ [extracellular space] + Sodium [cytosol] <=> H+ [cytosol] + Sodium [extracellular space] | several | - | (UM3_RS12075 or UM3_RS05755) or ((UM3_RS05755 or UM3_RS12075) and unknown gene) | -
Transport of Ammonium ion | Ammonium [extracellular space] <=> Ammonium [cytosol] | several | 3.2.1.18 | - | -
NMN permease | NMN [extracellular space] => NMN [cytosol] | several | - | 1158655.3.751_8.peg | -
O2 transport in via diffusion | O2 [extracellular space] => O2 [cytosol] | several | - | - | -
Lead (Pb+2) ABC transporter | ATP [cytosol] + H2O [cytosol] + Lead [cytosol] => ADP [cytosol] + H+ [cytosol] + Lead [extracellular space] + phosphate [cytosol] | several | - | UM3_RS11220 or UM3_RS08570 or UM3_RS16845 or UM3_RS08050 | -
phosphate transport via ABC system | ATP [cytosol] + H2O [cytosol] + phosphate [extracellular space] => ADP [cytosol] + H+ [cytosol] + 2 phosphate [cytosol] | several | 3.6.3.27 | (UM3_RS12690 or UM3_RS12950) and UM3_RS12945 and UM3_RS12940 and (UM3_RS12935 or UM3_RS12930) | -
Transport of Orthophosphate | H+ [extracellular space] + phosphate [extracellular space] <=> H+ [cytosol] + phosphate [cytosol] | several | 3.2.1.18 | UM3_RS15970 | -
Pantothenate transport via ECF transporter | ATP [cytosol] + H2O [cytosol] + (R)-Pantothenate [extracellular space] => ADP [cytosol] + H+ [cytosol] + phosphate [cytosol] + (R)-Pantothenate [cytosol] | several | - | - | -
Diphosphate export via proton symport | H+ [cytosol] + Diphosphate [cytosol] => H+ [extracellular space] + Diphosphate [extracellular space] | several | - | UM3_RS15970 | -
L-proline transport via ABC system | ATP [cytosol] + H2O [cytosol] + L-proline [extracellular space] => ADP [cytosol] + H+ [cytosol] + phosphate [cytosol] + L-proline [cytosol] | several | - | UM3_RS07645 or UM3_RS07650 | -
Putrescine-ABC transport | ATP [cytosol] + H2O [cytosol] + Putrescine [extracellular space] => ADP [cytosol] + H+ [cytosol] + phosphate [cytosol] + Putrescine [cytosol] | several | 3.6.3.31 | (UM3_RS10335 or UM3_RS16960) and unknown gene and (UM3_RS16955 or UM3_RS10345) and (UM3_RS16965 or UM3_RS10330) and unknown gene and (UM3_RS16970 or UM3_RS10340) and unknown gene | -
Pyridoxamine transport via ECF transporter | ATP [cytosol] + H2O [cytosol] + Pyridoxamine [extracellular space] => ADP [cytosol] + H+ [cytosol] + phosphate [cytosol] + Pyridoxamine [cytosol] | several | - | - | -
Pyridoxine transport via ECF transporter | ATP [cytosol] + H2O [cytosol] + Pyridoxine [extracellular space] => ADP [cytosol] + H+ [cytosol] + phosphate [cytosol] + Pyridoxine [cytosol] | several | - | - | -
Pyridoxal transport via ECF transporter | ATP [cytosol] + H2O [cytosol] + Pyridoxal [extracellular space] => ADP [cytosol] + H+ [cytosol] + phosphate [cytosol] + Pyridoxal [cytosol] | several | - | - | -
Ubiquinone-8 uptake via ABC transporter | ATP [cytosol] + H2O [cytosol] + Ubiquinone-8 [extracellular space] => ADP [cytosol] + H+ [cytosol] + phosphate [cytosol] + Ubiquinone-8 [cytosol] | several | - | - | -
beta-glucuronidase reaction product export R406 | R406 [cytosol] => R406 [extracellular space] | several | - | - | -
R788 (Fostamatinib) transport in via proton symport | H+ [extracellular space] + R788 (Fostamatinib) [extracellular space] => H+ [cytosol] + R788 (Fostamatinib) [cytosol] | several | - | - | -
riboflavin transport in via proton symport | H+ [extracellular space] + Riboflavin [extracellular space] => H+ [cytosol] + Riboflavin [cytosol] | several | - | UM3_RS11915 | -
Postulated Transport Reaction | Riboflavin [extracellular space] <=> Riboflavin [cytosol] | several | - | 1158655.3.1355.peg | -
salicin transport via PEP:Pyr PTS | Phosphoenolpyruvate [cytosol] + Salicin [extracellular space] => Pyruvate [cytosol] + Salicin 6-phosphate [cytosol] | several | - | UM3_RS07825 and (UM3_RS05635 or UM3_RS16725) and (UM3_RS05635 or UM3_RS16725) and (UM3_RS05635 or UM3_RS16725) and unknown gene | -
D sorbitol transport via PEPPyr PTS | Phosphoenolpyruvate [cytosol] + D-glucitol [extracellular space] => Pyruvate [cytosol] + D-Sorbitol 6-phosphate [cytosol] | several | - | UM3_RS03895 and UM3_RS03890 and UM3_RS07825 and unknown gene and UM3_RS03885 | -
L-serine reversible transport via proton symport | H+ [extracellular space] + L-serine [extracellular space] <=> H+ [cytosol] + L-serine [cytosol] | several | - | - | -
sulfate transport in via proton symport | H+ [extracellular space] + sulfate [extracellular space] <=> H+ [cytosol] + sulfate [cytosol] | several | - | UM3_RS18260 or UM3_RS08795 | -
spermidine transport via ABC system | ATP [cytosol] + H2O [cytosol] + Spermidine [extracellular space] => ADP [cytosol] + H+ [cytosol] + phosphate [cytosol] + Spermidine [cytosol] | several | 3.6.3.31 | (UM3_RS10340 or UM3_RS16970) and unknown genes and (UM3_RS16955 or UM3_RS10345) and (UM3_RS10335 or UM3_RS16960) and (UM3_RS16965 or UM3_RS10330) | -
succinate transport via proton symport | H+ [extracellular space] + Succinate [extracellular space] <=> H+ [cytosol] + Succinate [cytosol] | several | - | - | -
sucrose transport via PEP:Pyr PTS | Phosphoenolpyruvate [cytosol] + Sucrose [extracellular space] => Pyruvate [cytosol] + Sucrose 6-phosphate [cytosol] | several | 2.7.1.69 | unknown gene and (UM3_RS05310 or UM3_RS15935 or UM3_RS12200 or UM3_RS07015) and UM3_RS07825 and (UM3_RS07015 or UM3_RS05310 or UM3_RS12200 or UM3_RS15935) | -
Tetrahydrofolate secretion | 5,6,7,8-Tetrahydrofolate [cytosol] => 5,6,7,8-Tetrahydrofolate [extracellular space] | several | - | - | -
thiamine transport via ABC system | ATP [cytosol] + H2O [cytosol] + Thiamin [extracellular space] => ADP [cytosol] + H+ [cytosol] + phosphate [cytosol] + Thiamin [cytosol] | several | - | 1158655.3.2816.peg | -
Thiamine Transport in via Proton Antiport | H+ [cytosol] + Thiamin [extracellular space] <=> H+ [extracellular space] + Thiamin [cytosol] | several | - | UM3_RS19505 | -
L-threonine reversible transport via proton symport | H+ [extracellular space] + L-threonine [extracellular space] <=> H+ [cytosol] + L-threonine [cytosol] | several | - | - | -
Trimethylamine N-oxide transport via proton symport, reversible | H+ [extracellular space] + Trimethylamine N-oxide [extracellular space] <=> H+ [cytosol] + Trimethylamine N-oxide [cytosol] | several | - | - | -
Trimethylamine transport via proton symport, reversible | H+ [extracellular space] + trimethylamine [extracellular space] <=> H+ [cytosol] + trimethylamine [cytosol] | several | - | - | -
trehalose transport via PEP:Pyr PTS | Phosphoenolpyruvate [cytosol] + Trehalose [extracellular space] => Pyruvate [cytosol] + alpha,alpha-Trehalose 6-phosphate [cytosol] | several | 2.7.1.69 | UM3_RS07825 and UM3_RS15130 and UM3_RS15130 and unknown gene | -
L-tryptophan reversible transport via proton symport | H+ [extracellular space] + L-tryptophan [extracellular space] <=> H+ [cytosol] + L-tryptophan [cytosol] | several | - | - | -
Tyramine transport in via proton symport reversible | H+ [extracellular space] + Tyramine [extracellular space] <=> H+ [cytosol] + Tyramine [cytosol] | several | - | - | -
L-tyrosine reversible transport via proton symport | H+ [extracellular space] + L-tyrosine [extracellular space] <=> H+ [cytosol] + L-tyrosine [cytosol] | several | - | 1158655.3.650.peg | -
uracil transport in via proton symport | H+ [extracellular space] + uracil [extracellular space] => H+ [cytosol] + uracil [cytosol] | several | - | UM3_RS19505 or UM3_RS12765 | -
L-valine reversible transport via proton symport | H+ [extracellular space] + L-valine [extracellular space] <=> H+ [cytosol] + L-valine [cytosol] | several | - | UM3_RS05145 | -
xanthine transport in via proton symport | H+ [extracellular space] + Xanthine [extracellular space] => H+ [cytosol] + Xanthine [cytosol] | several | - | 1158655.3.2248.peg | -
zinc transport via ABC system | ATP [cytosol] + H2O [cytosol] + Zinc [extracellular space] => ADP [cytosol] + H+ [cytosol] + phosphate [cytosol] + Zinc [cytosol] | several | 3.6.3.5 | UM3_RS04295 and UM3_RS04290 and UM3_RS04300 | -
Major Facilitator (Mfs) Tcdb:2.A.18.6.3 | L-glutamate [extracellular space] + Sodium [extracellular space] => L-glutamate [cytosol] + Sodium [cytosol] | several | - | UM3_RS06195 | -
Major Facilitator(MFS) TCDB:2.A.1.14.6 | Chloride [extracellular space] <=> Chloride [cytosol] | several | - | UM3_RS18275 | -
7-Aminoclonazepam transport, reversible, hypothetical reaction | 7-Aminoclonazepam [extracellular space] <=> 7-Aminoclonazepam [cytosol] | several | - | - | -
7-Amino Nitrozepam transport, reversible, hypothetical reaction | 7-Amino Nitrozepam [extracellular space] <=> 7-Amino Nitrozepam [cytosol] | several | - | - | -
Chloramphenicol transport, reversible, hypothetical reaction | Chloramphenicol [extracellular space] <=> Chloramphenicol [cytosol] | several | - | - | -
Clonazepam transport, reversible, hypothetical reaction | Clonazepam [extracellular space] <=> Clonazepam [cytosol] | several | - | - | -
Nitrosochloramphenicol transport, reversible, hypothetical reaction | Nitrosochloramphenicol [extracellular space] <=> Nitrosochloramphenicol [cytosol] | several | - | - | -
Nitrazepam transport, reversible, hypothetical reaction | Nitrazepam, Benzalin, Neozepam [extracellular space] <=> Nitrazepam, Benzalin, Neozepam [cytosol] | several | - | - | -
Copper transport via ABC system | ATP [cytosol] + Cu2+ [extracellular space] + H2O [cytosol] => ADP [cytosol] + Cu2+ [cytosol] + H+ [cytosol] + phosphate [cytosol] | several | 3.6.3.4 | UM3_RS08050 or UM3_RS16845 or UM3_RS11220 or UM3_RS08570 or UM3_RS05765 | -
Copper export via ATPase | ATP [cytosol] + Cu2+ [cytosol] + H2O [cytosol] => ADP [cytosol] + Cu2+ [extracellular space] + H+ [cytosol] + phosphate [cytosol] | several | 3.6.3, 3.6.3.4 | UM3_RS11220 or UM3_RS08570 or UM3_RS05765 or UM3_RS16845 or UM3_RS08050 | -
H+/K+ Gastric/Non-Gastric P-ATPase And ABC ATPase | ATP [cytosol] + H2O [cytosol] + potassium [extracellular space] => ADP [cytosol] + H+ [extracellular space] + potassium [cytosol] + phosphate [cytosol] | several | 3.6.3.10, 3.6.3.12 | UM3_RS07110 or UM3_RS07105 or UM3_RS07115 | -
potassium transport via uniport reversible (facilitated diffusion) | potassium [extracellular space] <=> potassium [cytosol] | several | - | - | -
potassium proton antiporter irreversible | H+ [extracellular space] + potassium [cytosol] => H+ [cytosol] + potassium [extracellular space] | several | - | UM3_RS05750 or UM3_RS17910 | -
ammonium transport out via K+ antiport | potassium [cytosol] + Ammonium [extracellular space] => potassium [extracellular space] + Ammonium [cytosol] | several | - | UM3_RS07005 | -
magnesium transport via ABC system | ATP [cytosol] + H2O [cytosol] + magnesium [extracellular space] => ADP [cytosol] + H+ [cytosol] + magnesium [cytosol] + phosphate [cytosol] | several | 3.6.3.2 | - | -
magnesium transport in/out via permease (no H+) | magnesium [cytosol] <=> magnesium [extracellular space] | several | - | UM3_RS09110 | -
D-ribose transport out via ABC system | ATP [cytosol] + H2O [cytosol] + D-ribose [cytosol] => ADP [cytosol] + H+ [cytosol] + phosphate [cytosol] + D-ribose [extracellular space] | several | - | unknown genes and UM3_RS18055 and unknown gene | -
D-ribose transport via ABC system | ATP [cytosol] + H2O [cytosol] + D-ribose [extracellular space] => ADP [cytosol] + H+ [cytosol] + phosphate [cytosol] + D-ribose [cytosol] | several | 3.6.3.17 | unknown genes and UM3_RS18055 and unknown gene) or UM3_RS18050 | -